A KEGG organism pathway
Organism: Sulfitobacter sp. LC.270.F.C4 (Prokaryotes > Bacteria > Alphaproteobacteria > Sulfitobacter)
Projected from a reference pathway through KEGG orthologs, so not all of it need apply to this organism.
Only part of this genome's gene assignments is listed here.

Genes:
- dnaN (R1T45_05330): DNA polymerase III subunit beta [K02338; EC 2.7.7.7]

Name of this pathway: Mismatch repair - Sulfitobacter sp. LC.270.F.C4
KEGG pathway slcz03430
Class: Genetic Information Processing > Replication and repair
